259315.0 (lanl/friendlyNets): Fructose and mannose metabolism
Organism: uncultured Faecalibacterium sp.
4 reactions and 4 genes.
The model file names no subsystems; reactions are grouped by the subsystem or pathway that their identifiers have in BiGG, VMH, KEGG or MetaCyc, so a group may be only a fragment of its pathway.

reaction | equation | compartment | EC | gene rule | PMID
ATP:D-fructose-1-phosphate 6-phosphotransferase | ATP + D-fructose-1-phosphate => ADP + H+ + D-fructose-1,6-bisphosphate | cytosol | 2.7.1.56 | SCH39662.1 | -
D-Fructose 1-phosphate D-glyceraldehyde-3-phosphate-lyase | D-fructose-1-phosphate <=> D-Glyceraldehyde + Glycerone-phosphate | cytosol | 4.1.2.13 | SCH66093.1 | -
L-Rhamnulose-1-phosphate lactaldehyde-lyase | L-Rhamnulose 1-phosphate <=> Glycerone-phosphate + L-Lactaldehyde | cytosol | 4.1.2.19 | SCH94088.1 | -
D-Mannose 6-phosphate 1,6-phosphomutase | D-mannose-6-phosphate <=> D-Mannose1-phosphate | cytosol | 5.4.2.8 | SCH34503.1 | -

Genes: SCH39662.1, SCH66093.1, SCH94088.1, SCH34503.1